A KEGG organism pathway
Organism: Thauera humireducens SgZ-1 (Prokaryotes > Bacteria > Betaproteobacteria > Thauera)
Genes are placed on KEGG's reference pathway by orthology. The organism may not use every step.

Reaction sequence 1:
(1) D-Glucose 1-phosphate => dTDP-glucose. dTTP + D-Glucose 1-phosphate <=> Diphosphate + dTDP-glucose (R02328, EC 2.7.7.24). Catalysed by glucose-1-phosphate thymidylyltransferase: AC731_013225.
(2) dTDP-glucose => dTDP-4-oxo-6-deoxy-D-glucose. dTDP-glucose <=> dTDP-4-oxo-6-deoxy-D-glucose + H2O (R06513, EC 4.2.1.46). Catalysed by dTDP-glucose 4,6-dehydratase: AC731_004980.
(3) dTDP-4-oxo-6-deoxy-D-glucose <=> dTDP-4-dehydro-beta-L-rhamnose (R06514, EC 5.1.3.13). Catalysed by dTDP-4-dehydrorhamnose 3,5-epimerase: AC731_013230.
(4) dTDP-4-dehydro-beta-L-rhamnose => dTDP-L-rhamnose. dTDP-L-rhamnose + NADP+ <=> dTDP-4-dehydro-beta-L-rhamnose + NADPH + H+ (R02777, EC 1.1.1.133). Catalysed by dTDP-4-dehydrorhamnose reductase: AC731_004975, AC731_013175.

Reaction sequence 2 (genes listed for only part of it):
(1) Sedoheptulose 7-phosphate <=> D-glycero-beta-D-manno-Heptose 7-phosphate (R05645, EC 5.3.1.28). Catalysed by D-sedoheptulose 7-phosphate isomerase: AC731_018460.
(2) D-glycero-beta-D-manno-Heptose 7-phosphate => D-glycero-beta-D-manno-Heptose 1,7-bisphosphate. ATP + D-glycero-beta-D-manno-Heptose 7-phosphate <=> ADP + D-glycero-beta-D-manno-Heptose 1,7-bisphosphate (R05646, EC 2.7.1.167). Catalysed by D-beta-D-heptose 7-phosphate kinase / D-beta-D-heptose 1-phosphate adenosyltransferase: AC731_013090.
(3) D-glycero-beta-D-manno-Heptose 1,7-bisphosphate => D-glycero-beta-D-manno-Heptose 1-phosphate. D-glycero-beta-D-manno-Heptose 1,7-bisphosphate + H2O <=> D-glycero-beta-D-manno-Heptose 1-phosphate + Orthophosphate (R05647, EC 3.1.3.82). Catalysed by D-glycero-D-manno-heptose 1,7-bisphosphate phosphatase: AC731_017925.
(4) D-glycero-beta-D-manno-Heptose 1-phosphate => ADP-D-glycero-beta-D-manno-heptose. ATP + D-glycero-beta-D-manno-Heptose 1-phosphate <=> Diphosphate + ADP-D-glycero-beta-D-manno-heptose (R05644, EC 2.7.7.70). Catalysed by D-beta-D-heptose 7-phosphate kinase / D-beta-D-heptose 1-phosphate adenosyltransferase: AC731_013090.
(5) ADP-D-glycero-beta-D-manno-heptose => ADP-L-glycero-beta-D-manno-heptose. Reaction R05176. No gene is listed for this step.

Reaction sequence 3 (genes listed for only part of it):
(1) D-Ribulose 5-phosphate <=> D-Arabinose 5-phosphate. D-Arabinose 5-phosphate <=> D-Ribulose 5-phosphate (R01530, EC 5.3.1.13). Catalysed by arabinose-5-phosphate isomerase: AC731_017960.
(2) D-Arabinose 5-phosphate => 3-Deoxy-D-manno-octulosonate 8-phosphate. 3-Deoxy-D-manno-octulosonate 8-phosphate + Orthophosphate <=> Phosphoenolpyruvate + D-Arabinose 5-phosphate + H2O (R03254, EC 2.5.1.55). Catalysed by 2-dehydro-3-deoxyphosphooctonate aldolase (KDO 8-P synthase): AC731_007515.
(3) 3-Deoxy-D-manno-octulosonate 8-phosphate => 3-Deoxy-D-manno-octulosonate. Reaction R03350. No gene is listed for this step.
(4) 3-Deoxy-D-manno-octulosonate => CMP-3-deoxy-D-manno-octulosonate. CTP + 3-Deoxy-D-manno-octulosonate <=> Diphosphate + CMP-3-deoxy-D-manno-octulosonate (R03351, EC 2.7.7.38). Catalysed by 3-deoxy-manno-octulosonate cytidylyltransferase (CMP-KDO synthetase): AC731_007660.

Reaction sequence 4 (genes listed for only part of it):
(1) UDP-N-acetyl-alpha-D-glucosamine => UDP-2-acetamido-2,6-dideoxy-beta-L-arabino-hexos-4-ulose. UDP-N-acetyl-alpha-D-glucosamine <=> UDP-2-acetamido-2,6-dideoxy-beta-L-arabino-hexos-4-ulose + H2O (R09697, EC 4.2.1.115). Catalysed by UDP-N-acetylglucosamine 4,6-dehydratase: AC731_013180.
(2) UDP-2-acetamido-2,6-dideoxy-beta-L-arabino-hexos-4-ulose => UDP-2-acetamido-2,6-dideoxy-beta-L-lyxo-4-hexulose. Reaction R12553. No gene is listed for this step.
(3) UDP-2-acetamido-2,6-dideoxy-beta-L-lyxo-4-hexulose => UDP-2-acetamido-2,6-dideoxy-beta-L-talose. Reaction R12552. No gene is listed for this step.
(4) UDP-2-acetamido-2,6-dideoxy-beta-L-talose <=> UDP-N-acetyl-beta-L-fucosamine (R10676, EC 5.1.3.28). Catalysed by UDP-N-acetyl-L-fucosamine synthase: AC731_013185.

Reaction sequence 5 (genes listed for only part of it):
(1) Sedoheptulose 7-phosphate <=> D-glycero-alpha-D-manno-Heptose 7-phosphate (R09769, EC 5.3.1.28). Catalysed by D-sedoheptulose 7-phosphate isomerase: AC731_018460.
(2) D-glycero-alpha-D-manno-Heptose 7-phosphate => D-glycero-alpha-D-manno-Heptose 1,7-bisphosphate. Reaction R09770. No gene is listed for this step.
(3) D-glycero-alpha-D-manno-Heptose 1,7-bisphosphate => D-glycero-alpha-D-manno-Heptose 1-phosphate. D-glycero-alpha-D-manno-Heptose 1,7-bisphosphate + H2O <=> D-glycero-alpha-D-manno-Heptose 1-phosphate + Orthophosphate (R09771, EC 3.1.3.83). Catalysed by D-glycero-D-manno-heptose 1,7-bisphosphate phosphatase: AC731_017925.
(4) D-glycero-alpha-D-manno-Heptose 1-phosphate => GDP-D-glycero-alpha-D-manno-heptose. Reaction R09772. No gene is listed for this step.

Reaction sequence 6 (genes listed for only part of it):
(1) UDP-N-acetyl-alpha-D-glucosamine => UDP-N-acetyl-2-amino-2-deoxy-D-glucuronate. UDP-N-acetyl-alpha-D-glucosamine + 2 NAD+ + H2O <=> UDP-N-acetyl-2-amino-2-deoxy-D-glucuronate + 2 NADH + 2 H+ (R00421, EC 1.1.1.136). Catalysed by UDP-N-acetyl-D-glucosamine/UDP-N-acetyl-D-galactosamine dehydrogenase: AC731_010470.
(2) UDP-N-acetyl-2-amino-2-deoxy-D-glucuronate <=> UDP-N-acetyl-D-galactosaminuronic acid. Reaction R08706. No gene is listed for this step.
(3) From the substrate of step 1: UDP-N-acetyl-alpha-D-glucosamine => UDP-N-acetyl-D-galactosamine. Reaction R00418. No gene is listed for this step.
(4) UDP-N-acetyl-D-galactosamine => UDP-N-acetyl-D-galactosaminuronic acid. UDP-N-acetyl-D-galactosamine + 2 NAD+ + H2O <=> UDP-N-acetyl-D-galactosaminuronic acid + 2 NADH + 2 H+ (R06894, EC 1.1.1.-). Catalysed by UDP-N-acetyl-D-glucosamine/UDP-N-acetyl-D-galactosamine dehydrogenase: AC731_010470.

Reaction sequence 7 (genes listed for only part of it):
(1) UDP-N-acetyl-alpha-D-glucosamine => UDP-2-acetamido-4-dehydro-2,6-dideoxyglucose. Reaction R10266. No gene is listed for this step.
(2) UDP-2-acetamido-4-dehydro-2,6-dideoxyglucose => UDP-2-acetamido-2,6-dideoxy-alpha-D-glucose. UDP-2-acetamido-4-dehydro-2,6-dideoxyglucose + NADPH + H+ <=> UDP-2-acetamido-2,6-dideoxy-alpha-D-glucose + NADP+ (R12556, EC 1.1.1.426). Catalysed by UDP-N-acetyl-alpha-D-quinovosamine dehydrogenase: AC731_013190. Alternatively: UDP-2-acetamido-4-dehydro-2,6-dideoxyglucose + NADH + H+ <=> UDP-2-acetamido-2,6-dideoxy-alpha-D-glucose + NAD+ (R12760, EC 1.1.1.426). Catalysed by UDP-N-acetyl-alpha-D-quinovosamine dehydrogenase: AC731_013190.

Further reactions:
- UDP-glucose => UDP-glucuronate. UDP-glucose + H2O + 2 NAD+ <=> UDP-glucuronate + 2 NADH + 2 H+ (R00286, EC 1.1.1.22). Catalysed by UDPglucose 6-dehydrogenase: AC731_011180, AC731_013095.
- CDP-4-dehydro-6-deoxy-D-glucose => CDP-4-dehydro-3,6-dideoxy-D-glucose. CDP-4-dehydro-3,6-dideoxy-D-glucose + NAD+ + H2O <=> CDP-4-dehydro-6-deoxy-D-glucose + NADH + H+ (R03391, EC 1.17.1.1). Catalysed by CDP-4-dehydro-6-deoxyglucose reductase, E3: AC731_012940.
- CDP-4-dehydro-6-deoxy-D-glucose => CDP-4-dehydro-3,6-dideoxy-D-glucose. CDP-4-dehydro-3,6-dideoxy-D-glucose + NADP+ + H2O <=> CDP-4-dehydro-6-deoxy-D-glucose + NADPH + H+ (R03392, EC 1.17.1.1). Catalysed by CDP-4-dehydro-6-deoxyglucose reductase, E3: AC731_012940.
- UDP-N-acetyl-alpha-D-glucosamine <=> UDP-N-acetyl-D-mannosamine (R00420, EC 5.1.3.14). Catalysed by UDP-N-acetylglucosamine 2-epimerase (non-hydrolysing): AC731_011305.
- D-Mannose 1-phosphate <=> GDP-mannose. GTP + D-Mannose 1-phosphate <=> Diphosphate + GDP-mannose (R00885, EC 2.7.7.13). Catalysed by mannose-1-phosphate guanylyltransferase / mannose-6-phosphate isomerase: cpsB (AC731_004970).
- D-Glucose 1-phosphate <=> UDP-glucose. UTP + D-Glucose 1-phosphate <=> Diphosphate + UDP-glucose (R00289, EC 2.7.7.9). Catalysed by UTP--glucose-1-phosphate uridylyltransferase: AC731_005135.
- N-Acetyl-alpha-D-glucosamine 1-phosphate => UDP-N-acetyl-alpha-D-glucosamine. UTP + N-Acetyl-alpha-D-glucosamine 1-phosphate <=> Diphosphate + UDP-N-acetyl-alpha-D-glucosamine (R00416, EC 2.7.7.23). Catalysed by bifunctional UDP-N-acetylglucosamine pyrophosphorylase / glucosamine-1-phosphate N-acetyltransferase: glmU (AC731_017640).

This pathway is O-Antigen nucleotide sugar biosynthesis - Thauera humireducens SgZ-1.
KEGG pathway thu00541
Class: Metabolism > Glycan biosynthesis and metabolism

Modules complete in this genome:
- dTDP-L-Rha biosynthesis, Glc-1P => dTDP-L-Rha (M00793)
